UDP-alpha-D-galactose biosynthesis in an organism or community that the file does not name
Subsystem of TRUNC_100 (petemeng/metagenomics-best-practices), a genome-scale metabolic model of an organism or community that the file does not name. It holds 3 reactions and 2 genes.

1. UDPglucose 4-epimerase (rxn00214_c0), EC 5.1.3.2
   UDP-glucose <-> UDP-galactose  (cytosol)
   Genes: TRUNC_100__k141_21507_31 or TRUNC_100__k141_21924_50

2. UDP-N-acetyl-D-glucosamine 4-epimerase (rxn00295_c0), EC 5.1.3.7
   UDP-N-acetylglucosamine <-> UDP-N-acetyl-D-galactosamine  (cytosol)
   Genes: TRUNC_100__k141_21507_31

3. dTDPglucose 4-epimerase (rxn02138_c0), EC 5.1.3.2
   dTDPglucose <-> dTDP-galactose  (cytosol)
   Genes: TRUNC_100__k141_21507_31 or TRUNC_100__k141_21924_50

Genes: TRUNC_100__k141_21507_31, TRUNC_100__k141_21924_50